One subsystem of AGORA2 Escherichia coli P0302308 2, a genome-scale metabolic model of Escherichia coli P0302308 2, version 2.01: 27 reactions and 29 genes.

1. 3-hydroxycinnamate hydroxylase, EC 1.14.13.-
   3-hydroxycinnamic acid + proton + Nicotinamide adenine dinucleotide - reduced + O2 -> 2,3-dihydroxicinnamic acid + Water + Nicotinamide adenine dinucleotide  (cytosol)
   Genes: ECP03023082_RS01705

2. 3-(3-hydroxy-phenyl)propionate hydroxylase, EC 1.14.13.-
   3-(3-hydroxy-phenyl)propionate + proton + Nicotinamide adenine dinucleotide - reduced + O2 -> 3-(2,3-Dihydroxyphenyl)propanoate + Water + Nicotinamide adenine dinucleotide  (cytosol)
   Genes: ECP03023082_RS01705

3. Cinnamate dioxygenase, EC 1.14.12.19, 1.14.12.-
   trans-Cinnamate + proton + Nicotinamide adenine dinucleotide - reduced + O2 -> cis-3-(3-carboxyethenyl)-3,5-cyclohexadiene-1,2-diol + Nicotinamide adenine dinucleotide  (cytosol)
   Genes: ECP03023082_RS14065 or ECP03023082_RS14070

4. 2,3-dihydroxycinnamate dehydrogenase, EC 1.3.1.87
   cis-3-(3-carboxyethenyl)-3,5-cyclohexadiene-1,2-diol + Nicotinamide adenine dinucleotide -> 2,3-dihydroxicinnamic acid + proton + Nicotinamide adenine dinucleotide - reduced  (cytosol)
   Genes: ECP03023082_RS14080

5. 3-deoxy-D-arabino-heptulosonate 7-phosphate synthetase, EC 4.1.2.15
   D-Erythrose 4-phosphate + Water + Phosphoenolpyruvate -> 2-Dehydro-3-deoxy-D-arabino-heptonate 7-phosphate + hydrogenphosphate  (cytosol)
   Genes: unknown gene and (ECP03023082_RS09975 or ECP03023082_RS14405 or ECP03023082_RS04255) and unknown gene

6. 3-dehydroquinate synthase, EC 4.2.3.4
   2-Dehydro-3-deoxy-D-arabino-heptonate 7-phosphate -> 3-Dehydroquinate + hydrogenphosphate  (cytosol)
   Genes: ECP03023082_RS18770

7. 3-dehydroquinate dehydratase, irreversible, EC 4.2.1.10
   3-Dehydroquinate -> 3-Dehydroshikimate + Water  (cytosol)
   Genes: ECP03023082_RS09910

8. shikimate dehydrogenase, EC 1.1.1.25
   3-Dehydroshikimate + proton + Nicotinamide adenine dinucleotide phosphate - reduced <-> Nicotinamide adenine dinucleotide phosphate + Shikimate  (cytosol)
   Genes: ECP03023082_RS25975 or ECP03023082_RS09905

9. shikimate kinase, EC 2.7.1.71
   ATP + Shikimate -> ADP + proton + Shikimate 5-phosphate  (cytosol)
   Genes: 1116154.3.3764_1.peg or 1116154.3.380_3.peg or 1116154.3.381_3.peg

10. 3-phosphoshikimate 1-carboxyvinyltransferase, EC 2.5.1.19
   Phosphoenolpyruvate + Shikimate 5-phosphate <-> 5-O-(1-Carboxyvinyl)-3-phosphoshikimate + hydrogenphosphate  (cytosol)
   Genes: 1116154.3.1108_6.peg

11. chorismate synthase, EC 4.2.3.5
   5-O-(1-Carboxyvinyl)-3-phosphoshikimate -> chorismate + hydrogenphosphate  (cytosol)
   Genes: 1116154.3.2626_9.peg

12. chorismate mutase, EC 5.4.99.5
   chorismate -> Prephenate  (cytosol)
   Genes: 1116154.3.2872_10_13.peg or 1116154.3.2873_10_23.peg

13. L-arogenate:2-oxoglutarate aminotransferase, EC 2.6.1.57
   L-Arogenate + Oxaloacetate <-> L-aspartate + Prephenate  (cytosol)
   Genes: 1116154.3.1158_21.peg or 1116154.3.2264_20.peg or 1116154.3.4478_16.peg

14. prephenate dehydratase, EC 4.2.1.51
   proton + Prephenate -> Carbon dioxide + Water + keto-phenylpyruvate  (cytosol)
   Genes: 1116154.3.2872_10_13.peg

15. Phenylalanine Transaminase, EC 2.6.1.1, 2.6.1.42, 2.6.1.5, 2.6.1.57, 2.6.1.58, 2.6.1.9
   2-Oxoglutarate + L-phenylalanine <-> L-glutamate + keto-phenylpyruvate  (cytosol)
   Genes: 1116154.3.1158_21.peg or 1116154.3.2264_20.peg or 1116154.3.4478_16.peg

16. Phenylpyruvate:Oxygen Oxidoreductase (Hydroxylating, Decarboxylating), EC 1.13.11.27
   O2 + keto-phenylpyruvate -> 2-Hydroxyphenylacetate + Carbon dioxide  (cytosol)
   Genes: ECP03023082_RS23290

17. 2-hydroxy-6-ketonona-2,4-dienedioic acid hydrolase, EC 3.7.1.-
   Water + 2-Hydroxy-6-oxonona-2,4-diene-1,9-dioate -> proton + 2-Oxopent-4-enoate + Succinate  (cytosol)
   Genes: ECP03023082_RS01715

18. 2-oxopent-4-enoate hydratase, EC 4.2.1.80
   Water + 2-Oxopent-4-enoate -> 4-Hydroxy-2-oxopentanoate  (cytosol)
   Genes: ECP03023082_RS01720

19. 4-hydroxy-2-oxopentanoate aldolase, EC 4.1.3.39
   4-Hydroxy-2-oxopentanoate -> Acetaldehyde + Pyruvate  (cytosol)
   Genes: ECP03023082_RS01730

20. 2-hydroxy-6-ketononotrienedioate hydrolase, EC 3.7.1.14
   Water + 2-hydroxy-6-ketononatrienedioate -> Fumarate + proton + 2-Oxopent-4-enoate  (cytosol)
   Genes: ECP03023082_RS01715

21. Melilotate 3-monooxygenase, EC 1.14.13.4
   proton + Melilotate + Nicotinamide adenine dinucleotide - reduced + O2 -> 3-(2,3-Dihydroxyphenyl)propanoate + Water + Nicotinamide adenine dinucleotide  (cytosol)
   Genes: ECP03023082_RS01705

22. Phenylpropanoate Dioxygenase, EC 1.14.12.19
   proton + Nicotinamide adenine dinucleotide - reduced + O2 + Phenylpropanoate -> cis-3-(3-carboxyethyl)-3,5-cyclohexadiene-1,2-diol + Nicotinamide adenine dinucleotide  (cytosol)
   Genes: ECP03023082_RS14065 or ECP03023082_RS14070 or (ECP03023082_RS14075 and ECP03023082_RS14085)

23. 2,3-dihydroxyphenylpropionate dehydrogenase, EC 1.3.1.87
   cis-3-(3-carboxyethyl)-3,5-cyclohexadiene-1,2-diol + Nicotinamide adenine dinucleotide -> 3-(2,3-Dihydroxyphenyl)propanoate + proton + Nicotinamide adenine dinucleotide - reduced  (cytosol)
   Genes: ECP03023082_RS14080

24. Phenylacetaldehyde:NAD+ Oxidoreductase Phenylalanine Metabolism Styrene Degradation, EC 1.2.1.5
   Water + Nicotinamide adenine dinucleotide + phenylacetaldehyde -> 2 proton + Nicotinamide adenine dinucleotide - reduced + phenylacetate  (cytosol)
   Genes: ECP03023082_RS08065

25. Phenylacetate Coenzyme A Ligase, EC 6.2.1.30
   ATP + Coenzyme A + phenylacetate -> AMP + phenylacetyl-CoA(4-) + Diphosphate  (cytosol)
   Genes: ECP03023082_RS08130

26. predicted multicomponent oxygenase/reductase subunit for phenylacetic acid degradation, EC 1.14.13.149
   Water + O2 + phenylacetyl-CoA(4-) -> cis-dihydrodiol derivative of phenylacetyl-CoA  (cytosol)

27. Beta-ketoadipyl-CoA thiolase, EC 2.3.1.16
   Coenzyme A + cis-dihydrodiol derivative of phenylacetyl-CoA + Water -> Acetyl-CoA + 3-hydroxyadipyl-CoA  (cytosol)

Subsystem: Phenylalanine metabolism